Lactobacillus rhamnosus 2166 (Tjmoutinho/Lactobacillus): Cysteine and methionine metabolism
Organism: Lacticaseibacillus rhamnosus
10 reactions and 19 genes.
The model file names no subsystems; reactions are grouped by the subsystem or pathway that their identifiers have in BiGG, VMH, KEGG or MetaCyc, so a group may be only a fragment of its pathway.

reaction | equation | compartment | EC | gene rule | PMID
acetyl-CoA:L-serine O-acetyltransferase | Acetyl-CoA + L-Serine → CoA + O-Acetyl-L-serine | cytosol | 2.3.1.30 | 1381116_._3_._peg_._3551 | -
O3-acetyl-L-serine:hydrogen-sulfide 2-amino-2-carboxyethyltransferase | H2S + O-Acetyl-L-serine → Acetate + L-Cysteine | cytosol | 2.5.1.47, 2.5.1.65 | 1381116_._3_._peg_._1610 or 1381116_._3_._peg_._3218 | -
L-Cysteine hydrogen-sulfide-lyase (deaminating; pyruvate-forming) | H2O + L-Cysteine → NH3 + Pyruvate + H+ + H2S | cytosol | 4.1.99.1, 4.4.1.1, 4.4.1.28 | (1381116_._3_._peg_._3213 or 1381116_._3_._peg_._3214) or (1381116_._3_._peg_._3608 or 1381116_._3_._peg_._3609) | -
Methylthioadenosine methylthioribohydrolase | H2O + 5-Methylthioadenosine ⇌ Adenine + 5-Methylthio-D-ribose | cytosol | 3.2.2.16, 3.2.2.9 | 1381116_._3_._peg_._2599 and 1381116_._3_._peg_._2599 | -
S-Adenosyl-L-homocysteine homocysteinylribohydrolase | H2O + S-Adenosyl-homocysteine ⇌ Adenine + S-Ribosylhomocysteine | cytosol | 3.2.2.9 | 1381116_._3_._peg_._2599 and 1381116_._3_._peg_._2599 | -
5-Methyltetrahydropteroyltri-L-glutamate:L-homocysteine S-methyltransferase | Homocysteine + 5-Methyltetrahydropteroyltri-L-glutamate ⇌ L-Methionine + Tetrahydropteroyltri-L-glutamate | cytosol | 2.1.1.14 | 1381116_._3_._peg_._1017 or 1381116_._3_._peg_._1018 or 1381116_._3_._peg_._1019 | -
ATP:L-methionine S-adenosyltransferase | H2O + ATP + L-Methionine → Phosphate + PPi + S-Adenosyl-L-methionine + H+ | cytosol | 2.5.1.6 | 1381116_._3_._peg_._3381 | -
2-keto-4-methylthiobutyrate transamination | L-Glutamate + 4-methylthio 2-oxobutyrate ⇌ 2-Oxoglutarate + L-Methionine | cytosol | 2.6.1.5, 2.6.1.57 | 1381116_._3_._peg_._3279 | -
3-Mercaptolactate:NAD+ oxidoreductase | NAD + 3-Mercaptolactate ⇌ NADH + H+ + Mercaptopyruvate | cytosol | 1.1.1.27 | 1381116_._3_._peg_._114 or 1381116_._3_._peg_._115 or 1381116_._3_._peg_._2051 or 1381116_._3_._peg_._2457 or 1381116_._3_._peg_._730 | -
Succinyl-CoA:L-homoserine O-succinyltransferase | Succinyl-CoA + L-Homoserine → CoA + O-Succinyl-L-homoserine | cytosol | 2.3.1.46 | 1381116_._3_._peg_._1609 | -

Genes: 1381116_._3_._peg_._3551, 1381116_._3_._peg_._2599, 1381116_._3_._peg_._1610, 1381116_._3_._peg_._3218, 1381116_._3_._peg_._1017, 1381116_._3_._peg_._1018, 1381116_._3_._peg_._1019, 1381116_._3_._peg_._3213, 1381116_._3_._peg_._3214, 1381116_._3_._peg_._3608, 1381116_._3_._peg_._3609, 1381116_._3_._peg_._3381, 1381116_._3_._peg_._114, 1381116_._3_._peg_._115, 1381116_._3_._peg_._2051, 1381116_._3_._peg_._2457, 1381116_._3_._peg_._730, 1381116_._3_._peg_._3279, 1381116_._3_._peg_._1609